gapfilled_cpd00034_c0 (C-CoMP-STC/GEM-mit1002): Purine metabolism
Organism: an organism or community that the file does not name
79 reactions and 54 genes.
The model file names no subsystems; reactions are grouped by the subsystem or pathway that their identifiers have in BiGG, VMH, KEGG or MetaCyc, so a group may be only a fragment of its pathway.

reaction | equation | compartment | EC | gene rule | PMID
rxn01962_c0: XTP pyrophosphohydrolase | H2O + XTP → PPi + 2 H+ + XMP | cytosol | 3.6.1.-, 3.6.1.19, 3.6.1.66 | 916 | -
rxn00917_c0: Xanthosine-5'-phosphate:L-glutamine amido-ligase (AMP-forming) | H2O + ATP + L-Glutamine + XMP → PPi + AMP + L-Glutamate + 3 H+ + GMP | cytosol | 6.3.5.2 | 2680 or 2680 | -
rxn00913_c0: Guanosine 5'-monophosphate phosphohydrolase | H2O + GMP → Phosphate + Guanosine | cytosol | 3.1.3.5 | 684 or 849 or 498 | -
rxn01226_c0: Guanosine ribohydrolase | H2O + Guanosine ⇌ D-Ribose + Guanine | cytosol | 3.2.2.1, 3.2.2.8 | 2886 | -
rxn01545_c0: Xanthosine ribohydrolase | H2O + Xanthosine ⇌ D-Ribose + XAN | cytosol | 3.2.2.1, 3.2.2.8 | 2886 | -
rxn01299_c0: Inosine ribohydrolase | H2O + Inosine ⇌ D-Ribose + HYXN | cytosol | 3.2.2.1, 3.2.2.2, 3.2.2.8 | 2886 | -
rxn00836_c0: IMP:diphosphate phospho-D-ribosyltransferase | PRPP + HYXN → PPi + H+ + IMP | cytosol | 2.4.2.8 | 1584 | -
rxn00838_c0: IMP:L-aspartate ligase (GDP-forming) | GTP + L-Aspartate + IMP → Phosphate + GDP + 2 H+ + Adenylosuccinate | cytosol | 6.3.4.4 | 516 | -
rxn00800_c0: N6-(1,2-dicarboxyethyl)AMP AMP-lyase (fumarate-forming) | Adenylosuccinate ⇌ AMP + Fumarate | cytosol | 4.3.2.2 | 1750 or 1750 | -
rxn03136_c0: 1-(5'-Phosphoribosyl)-5-amino-4-(N-succinocarboxamide)-imidazole AMP-lyase | SAICAR ⇌ H+ + Fumarate + AICAR | cytosol | 4.3.2.2 | 1750 | -
rxn03039_c0: 1-(5'-Phosphoribosyl)-5-amino-4-imidazolecarboxamide:pyrophosphate phosphoribosyltransferase | PPi + H+ + AICAR ⇌ PRPP + 5-Amino-4-imidazolecarboxyamide | cytosol | 2.4.2.7 | 2569 | -
rxn00139_c0: AMP:diphosphate phospho-D-ribosyltransferase | PRPP + Adenine → PPi + AMP + H+ | cytosol | 2.4.2.7, 2.4.2.8 | 2569 | -
rxn00790_c0: 5-phosphoribosylamine:diphosphate phospho-alpha-D-ribosyltransferase (glutamate-amidating) | H2O + L-Glutamine + PRPP → PPi + L-Glutamate + H+ + 5-Phosphoribosylamine | cytosol | 2.4.2.14 | 2439 | -
rxn02895_c0: 5-Phospho-D-ribosylamine:glycine ligase (ADP-forming) | ATP + Glycine + 5-Phosphoribosylamine → ADP + Phosphate + H+ + GAR | cytosol | 6.3.4.13 | 3840 | -
rxn03004_c0: 10-Formyltetrahydrofolate:5'-phosphoribosylglycinamide formyltransferase | 10-Formyltetrahydrofolate + GAR ⇌ H+ + Tetrahydrofolate + N-Formyl-GAR | cytosol | 2.1.2.2 | 2135 | -
rxn03137_c0: 10-Formyltetrahydrofolate:5'-phosphoribosyl-5-amino-4-imidazolecarboxamide formyltransferase | 10-Formyltetrahydrofolate + AICAR ⇌ Tetrahydrofolate + FAICAR | cytosol | 2.1.2.3 | 3838 | -
rxn00832_c0: IMP 1,2-hydrolase (decyclizing) | H2O + IMP ⇌ FAICAR | cytosol | 2.1.2.3, 3.5.4.10 | 3838 | -
rxn03084_c0: 5'-Phosphoribosylformylglycinamide:L-glutamine amido-ligase (ADP-forming) | H2O + ATP + L-Glutamine + N-Formyl-GAR → ADP + Phosphate + L-Glutamate + H+ + 5'-Phosphoribosylformylglycinamidine | cytosol | 6.3.5.3 | 1000 and 1000 | -
rxn02937_c0: 2-(Formamido)-N1-(5-phosphoribosyl)acetamidine cyclo-ligase (ADP-forming) | ATP + 5'-Phosphoribosylformylglycinamidine → ADP + Phosphate + H+ + AIR | cytosol | 6.3.3.1 | 2134 | -
rxn05114_c0: 5-amino-1-(5-phospho-D-ribosyl)imidazole:carbon-dioxide ligase (ADP-forming) | ATP + H2CO3 + AIR → ADP + Phosphate + H+ + 5-phosphoribosyl-5-carboxyaminoimidazole | cytosol | 6.3.4.18 | 506 | -
rxn05115_c0: 5-carboxyamino-1-(5-phospho-D-ribosyl)imidazole carboxymutase | 5-phosphoribosyl-5-carboxyaminoimidazole ⇌ 5'-Phosphoribosyl-4-carboxy-5-aminoimidazole | cytosol | 5.4.99.18 | 505 | -
rxn03147_c0: 1-(5-Phosphoribosyl)-5-amino-4-carboxyimidazole:L-aspartate ligase (ADP-forming) | ATP + L-Aspartate + 5'-Phosphoribosyl-4-carboxy-5-aminoimidazole → ADP + Phosphate + H+ + SAICAR | cytosol | 6.3.2.6 | 2120 | -
rxn00915_c0: GMP:diphosphate 5-phospho-alpha-D-ribosyltransferase | PRPP + Guanine → PPi + H+ + GMP | cytosol | 2.4.2.22, 2.4.2.7, 2.4.2.8 | 1584 | -
rxn00239_c0: ATP:GMP phosphotransferase | ATP + H+ + GMP ⇌ ADP + GDP | cytosol | 2.7.4.8 | 101 | -
rxn00831_c0: Inosine 5'-monophosphate phosphohydrolase | H2O + IMP → Phosphate + Inosine | cytosol | 3.1.3.5, 3.1.3.99 | 849 or 498 or 684 | -
rxn00834_c0: IMP:NAD+ oxidoreductase | H2O + NAD + IMP ⇌ NADH + H+ + XMP | cytosol | 1.1.1.205 | 2681 | -
rxn01961_c0: Xanthosine 5'-phosphate phosphohydrolase | H2O + XMP → Phosphate + Xanthosine | cytosol | 3.1.3.5 | 684 or 849 or 498 | -
rxn01297_c0: hypoxanthine:NAD+ oxidoreductase | H2O + NAD + HYXN ⇌ NADH + H+ + XAN | cytosol | 1.17.1.4 | 1511 or 1511 or 1510 or 2831 | -
rxn01522_c0: xanthine:NAD+ oxidoreductase | H2O + NAD + XAN → NADH + H+ + Urate | cytosol | 1.1.1.204, 1.17.1.4 | 2831 or (1510 and 1511 and 1511) | -
rxn01523_c0: Urate:oxygen oxidoreductase | H2O + O2 + Urate → H2O2 + 5-Hydroxyisourate | cytosol | 1.7.3.3 | - | -
rxn04453_c0: 5-Hydroxyisourate amidohydrolase | H2O + 5-Hydroxyisourate → H+ + 5-Hydroxy-2-oxo-4-ureido-2,5-dihydro-1H-imidazole-5-carboxylate | cytosol | 3.5.2.17 | 1507 | -
rxn24134_c0: 5-hydroxy-2-oxo-4-ureido-2,5-dihydro-1H-imidazole-5-carboxylate carboxy-lyase [(S)-allantoin-forming] | H+ + 5-Hydroxy-2-oxo-4-ureido-2,5-dihydro-1H-imidazole-5-carboxylate → CO2 + (S)-(+)-allantoin | cytosol | 4.1.1.97 | 1508 | -
rxn15334_c0: (S)(+)-Allantoin amidohydrolase | H2O + (S)-(+)-allantoin → H+ + Allantoate | cytosol | 3.5.2.5 | - | -
rxn01747_c0: allantoate amidinohydrolase (decarboxylating) | H2O + 2 H+ + Allantoate ⇌ CO2 + NH3 + Ureidoglycine | cytosol | 3.5.3.9 | - | -
rxn04457_c0: rxn04457 | 5-Hydroxy-2-oxo-4-ureido-2,5-dihydro-1H-imidazole-5-carboxylate → CO2 + (R)-Allantoin | cytosol | - | - | -
rxn16356_c0: urate,NADH:oxygen oxidoreductase (5-hydroxyisourate forming) | NADH + O2 + H+ + Urate → H2O + NAD + 5-Hydroxyisourate | cytosol | 1.14.13.113 | - | -
rxn00926_c0: Adenine aminohydrolase | H2O + H+ + Adenine ⇌ NH3 + HYXN | cytosol | 3.5.4.2 | - | -
rxn01358_c0: inosine:phosphate alpha-D-ribosyltransferase | HYXN + Ribose 1-phosphate → Phosphate + Inosine | cytosol | 2.4.2.1, 2.4.2.15 | - | -
rxn01225_c0: Guanine aminohydrolase | H2O + H+ + Guanine → NH3 + XAN | cytosol | 3.5.4.3 | 1506 | -
rxn01548_c0: guanosine:phosphate alpha-D-ribosyltransferase | Guanine + Ribose 1-phosphate → Phosphate + Guanosine | cytosol | 2.4.2.1, 2.4.2.15 | - | -
rxn00097_c0: ATP:AMP phosphotransferase | ATP + AMP + H+ ⇌ 2 ADP | cytosol | 2.7.4.3 | 2561 | -
rxn00237_c0: ATP:GDP phosphotransferase | ATP + GDP ⇌ ADP + GTP | cytosol | 2.7.4.6 | 2695 | -
rxn00132_c0: Adenosine 5'-monophosphate phosphohydrolase | H2O + AMP → Phosphate + Adenosine | cytosol | 3.1.3.5 | 684 or 3870 | -
rxn01137_c0: Adenosine aminohydrolase | H2O + H+ + Adenosine → NH3 + Inosine | cytosol | 3.5.4.4 | 1516 or 2845 | -
rxn01138_c0: Adenosine:phosphate alpha-D-ribosyltransferase | Phosphate + Adenosine ⇌ Adenine + Ribose 1-phosphate | cytosol | 2.4.2.1 | - | -
rxn00095_c0: P1,P4-bis(5'-adenosyl)-tetraphosphate nucleotidebisphosphohydrolase | H2O + AppppA → 2 ADP | cytosol | 3.6.1.41 | 759 | -
rxn00236_c0: GDP phosphohydrolase | H2O + GDP → Phosphate + 2 H+ + GMP | cytosol | 3.6.1.42, 3.6.1.5, 3.6.1.6 | 476 | -
rxn00775_c0: ADPribose ribophosphohydrolase | H2O + ADPribose → AMP + 2 H+ + ribose-5-phosphate | cytosol | 3.6.1.-, 3.6.1.13, 3.6.1.21 | 651 or 1417 | -
rxn05231_c0: 2'-Deoxyadenosine 5'-diphosphate:oxidized-thioredoxin 2'-oxidoreductase | ADP + trdrd → H2O + dADP + trdox | cytosol | 1.17.4.1 | 2111 or 2110 | -
rxn01127_c0: ATP:dAMP phosphotransferase | ATP + H+ + dAMP ⇌ ADP + dADP | cytosol | 2.7.4.11, 2.7.4.3 | 2561 | -
rxn00840_c0: dATP:pyruvate 2-O-phosphotransferase | Pyruvate + dATP ⇌ Phosphoenolpyruvate + H+ + dADP | cytosol | 2.7.1.40 | 2326 | -
rxn01354_c0: dGTP:pyruvate 2-O-phosphotransferase | Pyruvate + dGTP ⇌ Phosphoenolpyruvate + H+ + dGDP | cytosol | 2.7.1.40 | 2326 | -
rxn01509_c0: ATP:(d)GMP phosphotransferase | ATP + H+ + dGMP ⇌ ADP + dGDP | cytosol | 2.7.4.12, 2.7.4.8 | 101 | -
rxn01353_c0: ATP:dGDP phosphotransferase | ATP + dGDP ⇌ ADP + dGTP | cytosol | 2.7.4.6 | 2695 | -
rxn01352_c0: dGTP triphosphohydrolase | H2O + dGTP ⇌ Deoxyguanosine + Triphosphate | cytosol | 3.1.5.1 | 2224 | -
rxn01351_c0: 2'-Deoxyguanosine 5'-triphosphate diphosphohydrolase | H2O + dGTP → PPi + 2 H+ + dGMP | cytosol | 3.6.1.-, 3.6.1.19 | 775 | -
rxn01445_c0: 2'-Deoxyguanosine 5'-monophosphate phosphohydrolase | H2O + dGMP → Phosphate + Deoxyguanosine | cytosol | 3.1.3.5 | 684 or 849 or 498 | -
rxn00839_c0: ATP:dADP phosphotransferase | ATP + dADP ⇌ ADP + dATP | cytosol | 2.7.4.6 | 2695 | -
rxn00379_c0: ATP:sulfate adenylyltransferase | ATP + Sulfate → PPi + APS | cytosol | 2.7.7.4 | 1235 or 1232 | -
rxn00361_c0: ATP:adenylylsulfate 3'-phosphotransferase | ATP + APS → ADP + 3-phosphoadenylylsulfate + H+ | cytosol | 2.7.1.25 | 1234 | -
rxn00304_c0: GTP:pyruvate 2-O-phosphotransferase | Pyruvate + GTP → GDP + Phosphoenolpyruvate + H+ | cytosol | 2.7.1.40 | 2326 | -
rxn00303_c0: ATP:GTP 3'-diphosphotransferase | ATP + GTP → AMP + 2 H+ + Guanosine 5'-triphosphate,3'-diphosphate | cytosol | 2.7.6.5 | 103 or 774 | -
rxn02449_c0: Guanosine 3'-diphosphate 5'-triphosphate 5'-phosphohydrolase | H2O + Guanosine 5'-triphosphate,3'-diphosphate → Phosphate + H+ + Guanosine 3',5'-bis(diphosphate) | cytosol | 3.6.1.11, 3.6.1.40 | 498 | -
rxn00242_c0: guanosine-3',5'-bis(diphosphate) 3'-diphosphohydrolase | H2O + Guanosine 3',5'-bis(diphosphate) → PPi + GDP | cytosol | 3.1.7.2 | 103 | -
rxn00065_c0: ATP diphosphate-lyase (cyclizing; 3',5'-cyclic-AMP-forming) | ATP → PPi + H+ + cAMP | cytosol | 4.6.1.1 | 404 or 2823 | -
rxn00140_c0: Adenosine 3',5'-phosphate 5'-nucleotidohydrolase | H2O + cAMP ⇌ AMP + H+ | cytosol | 3.1.4.17, 3.1.4.53 | 653 | -
rxn00241_c0: GTP phosphohydrolase (vesicle-releasing) | H2O + GTP → Phosphate + GDP + H+ | cytosol | 3.6.1.15, 3.6.1.5, 3.6.5.1 | 481 | -
rxn01507_c0: 2'-Deoxyadenosine 5'-monophosphate phosphohydrolase | H2O + dAMP → Phosphate + Deoxyadenosine | cytosol | 3.1.3.5 | 684 or 849 or 498 | -
rxn01858_c0: Deoxyadenosine aminohydrolase | H2O + H+ + Deoxyadenosine → NH3 + Deoxyinosine | cytosol | 3.5.4.4 | 1516 or 2845 | -
rxn00301_c0: GTP diphosphohydrolase (diphosphate-forming) | H2O + GTP → PPi + 2 H+ + GMP | cytosol | 3.6.1.19, 3.6.1.8 | 775 | -
rxn05233_c0: 2'-Deoxyguanosine 5'-diphosphate:oxidized-thioredoxin 2'-oxidoreductase | GDP + trdrd → H2O + dGDP + trdox | cytosol | 1.17.4.1 | 2127 or 500 or 1266 or 2111 or 2110 | -
rxn00063_c0: ATP diphosphohydrolase (diphosphate-forming) | H2O + ATP → PPi + AMP + 2 H+ | cytosol | 3.6.1.8 | 775 | -
rxn02517_c0: ATP:dIDP phosphotransferase | ATP + dIDP ⇌ ADP + dITP | cytosol | 2.7.4.6 | 2695 | -
rxn02518_c0: 2'-Deoxyinosine-5'-triphosphate pyrophosphohydrolase | H2O + dITP → PPi + 2 H+ + dIMP | cytosol | 3.6.1.-, 3.6.1.19 | 916 | -
rxn00327_c0: (S)-ureidoglycolate amidohydrolase (decarboxylating) | H2O + 2 H+ + Ureidoglycolate → CO2 + 2 NH3 + Glyoxalate | cytosol | 3.5.1.116, 3.5.3.19 | - | -
rxn01139_c0: adenosine 3'-phosphate phosphohydrolase | H2O + 3'-AMP → Phosphate + Adenosine | cytosol | 3.1.3.6 | - | -
rxn00514_c0: Inosine 5'-triphosphate pyrophosphohydrolase | H2O + ITP → PPi + 2 H+ + IMP | cytosol | 3.6.1.-, 3.6.1.19, 3.6.1.8 | 916 | -
rxn00515_c0: ATP:IDP phosphotransferase | ATP + IDP ⇌ ADP + ITP | cytosol | 2.7.4.6 | 2695 | -
rxn00513_c0: ITP phosphohydrolase | H2O + ITP → Phosphate + H+ + IDP | cytosol | 3.6.1.-, 3.6.1.15, 3.6.1.5 | 3869 | -

Genes: 1584, 1750, 2569, 1511, 1510, 2831, 916, 653, 1234, 103, 2561, 684, 849, 498, 2326, 2680, 2886, 2439, 2695, 3870, 516, 2224, 759, 101, 2120, 476, 3838, 505, 651, 1417, 3840, 2111, 2110, 1235, 1232, 774, 404, 2823, 2134, 2681, 481, 775, 1000, 3869, 2127, 500, 1266, 1507, 1506, 506, 2135, 1516, 2845, 1508